NT5032 (franciscozorrilla/melanie_screen_GEMs): Cell Envelope Biosynthesis
Organism: an organism or community that the file does not name
98 reactions and 40 genes.
The model file names no subsystems; reactions are grouped by the subsystem or pathway that their identifiers have in BiGG, VMH, KEGG or MetaCyc, so a group may be only a fragment of its pathway.

1. 3-oxoacyl-[acyl-carrier-protein] reductase (n-C4:0), EC 1.1.1.100
   Acetoacetyl-ACP + H+ + Nicotinamide adenine dinucleotide phosphate - reduced ⇌ (3R)-3-Hydroxyacyl-[acyl-carrier protein] + Nicotinamide adenine dinucleotide phosphate  (cytosol)
   Genes: NZ_CP075979_1_1088 or NZ_CP075979_1_1254 or NZ_CP075979_1_2102 or NZ_CP075979_1_2778 or NZ_CP075979_1_382

2. 3-hydroxyacyl-[acyl-carrier-protein] dehydratase (n-C4:0), EC 4.2.1.58
   (3R)-3-Hydroxyacyl-[acyl-carrier protein] → But-2-enoyl-[acyl-carrier protein] + H2O  (cytosol)
   Genes: NZ_CP075979_1_1257

3. Enoyl-[acyl-carrier-protein] reductase (NADH) (n-C4:0), EC 2.3.1.-
   But-2-enoyl-[acyl-carrier protein] + H+ + Nicotinamide adenine dinucleotide - reduced → Butyryl-ACP (n-C4:0ACP) + Nicotinamide adenine dinucleotide  (cytosol)

4. 3-oxoacyl-[acyl-carrier-protein] synthase (n-C6:0), EC 2.3.1.86
   Butyryl-ACP (n-C4:0ACP) + H+ + Malonyl-[acyl-carrier protein] → 3-Oxohexanoyl-[acyl-carrier protein] + Acyl carrier protein + CO2  (cytosol)
   Genes: NZ_CP075979_1_1252 or NZ_CP075979_1_1255

5. 3-oxoacyl-[acyl-carrier-protein] reductase (n-C6:0), EC 2.3.1.86
   3-Oxohexanoyl-[acyl-carrier protein] + H+ + Nicotinamide adenine dinucleotide phosphate - reduced ⇌ (R)-3-Hydroxyhexanoyl-[acyl-carrier protein] + Nicotinamide adenine dinucleotide phosphate  (cytosol)
   Genes: NZ_CP075979_1_1088 or NZ_CP075979_1_1254 or NZ_CP075979_1_2102 or NZ_CP075979_1_2778 or NZ_CP075979_1_382

6. 3-hydroxyacyl-[acyl-carrier-protein] dehydratase (n-C6:0), EC 4.2.1.59
   (R)-3-Hydroxyhexanoyl-[acyl-carrier protein] → H2O + Trans-Hex-2-enoyl-[acyl-carrier protein]  (cytosol)
   Genes: NZ_CP075979_1_1257

7. Enoyl-[acyl-carrier-protein] reductase (NADH) (n-C6:0), EC 2.3.1.-
   H+ + Nicotinamide adenine dinucleotide - reduced + Trans-Hex-2-enoyl-[acyl-carrier protein] → Hexanoyl-ACP (n-C6:0ACP) + Nicotinamide adenine dinucleotide  (cytosol)

8. 3-oxoacyl-[acyl-carrier-protein] synthase (n-C8:0), EC 2.3.1.86
   H+ + Hexanoyl-ACP (n-C6:0ACP) + Malonyl-[acyl-carrier protein] → 3-Oxooctanoyl-[acyl-carrier protein] + Acyl carrier protein + CO2  (cytosol)
   Genes: NZ_CP075979_1_1252 or NZ_CP075979_1_1255

9. 3-oxoacyl-[acyl-carrier-protein] reductase (n-C8:0), EC 2.3.1.86
   3-Oxooctanoyl-[acyl-carrier protein] + H+ + Nicotinamide adenine dinucleotide phosphate - reduced ⇌ (R)-3-Hydroxyoctanoyl-[acyl-carrier protein] + Nicotinamide adenine dinucleotide phosphate  (cytosol)
   Genes: NZ_CP075979_1_1088 or NZ_CP075979_1_1254 or NZ_CP075979_1_2102 or NZ_CP075979_1_2778 or NZ_CP075979_1_382

10. 3-hydroxyacyl-[acyl-carrier-protein] dehydratase (n-C8:0), EC 4.2.1.59
   (R)-3-Hydroxyoctanoyl-[acyl-carrier protein] → H2O + Trans-Oct-2-enoyl-[acyl-carrier protein]  (cytosol)
   Genes: NZ_CP075979_1_1257

11. Enoyl-[acyl-carrier-protein] reductase (NADPH) (n-C8:0), EC 2.3.1.86
   H+ + Nicotinamide adenine dinucleotide phosphate - reduced + Trans-Oct-2-enoyl-[acyl-carrier protein] → Nicotinamide adenine dinucleotide phosphate + Octanoyl-ACP (n-C8:0ACP)  (cytosol)

12. 3-oxoacyl-[acyl-carrier-protein] synthase (n-C10:0), EC 2.3.1.86
   H+ + Malonyl-[acyl-carrier protein] + Octanoyl-ACP (n-C8:0ACP) → 3-Oxodecanoyl-[acyl-carrier protein] + Acyl carrier protein + CO2  (cytosol)
   Genes: NZ_CP075979_1_1252 or NZ_CP075979_1_1255

13. 3-oxoacyl-[acyl-carrier-protein] reductase (n-C10:0), EC 2.3.1.86
   3-Oxodecanoyl-[acyl-carrier protein] + H+ + Nicotinamide adenine dinucleotide phosphate - reduced ⇌ (R)-3-Hydroxydecanoyl-[acyl-carrier protein] + Nicotinamide adenine dinucleotide phosphate  (cytosol)
   Genes: NZ_CP075979_1_1088 or NZ_CP075979_1_1254 or NZ_CP075979_1_2102 or NZ_CP075979_1_2778 or NZ_CP075979_1_382

14. 3-hydroxyacyl-[acyl-carrier-protein] dehydratase (n-C10:0), EC 4.2.1.59
   (R)-3-Hydroxydecanoyl-[acyl-carrier protein] → H2O + Trans-Dec-2-enoyl-[acyl-carrier protein]  (cytosol)
   Genes: NZ_CP075979_1_1257

15. Trans-2-decenoyl-ACP isomerase
   Trans-Dec-2-enoyl-[acyl-carrier protein] ⇌ Cis-dec-3-enoyl-[acyl-carrier protein] (n-C10:1)  (cytosol)

16. 3-oxoacyl-[acyl-carrier-protein] synthase (n-C12:1), EC 2.3.1.41
   Cis-dec-3-enoyl-[acyl-carrier protein] (n-C10:1) + H+ + Malonyl-[acyl-carrier protein] → 3-oxo-cis-dodec-5-enoyl-[acyl-carrier protein] + Acyl carrier protein + CO2  (cytosol)
   Genes: NZ_CP075979_1_1252 or NZ_CP075979_1_1255

17. 3-oxoacyl-[acyl-carrier-protein] reductase (n-C12:1), EC 1.1.1.100
   3-oxo-cis-dodec-5-enoyl-[acyl-carrier protein] + H+ + Nicotinamide adenine dinucleotide phosphate - reduced → (R)-3-hydroxy-cis-dodec-5-enoyl-[acyl-carrier protein] + Nicotinamide adenine dinucleotide phosphate  (cytosol)
   Genes: NZ_CP075979_1_1088 or NZ_CP075979_1_1254 or NZ_CP075979_1_2102 or NZ_CP075979_1_2778 or NZ_CP075979_1_382

18. 3-hydroxyacyl-[acyl-carrier-protein] dehydratase (n-C12:1), EC 4.2.1.61
   (R)-3-hydroxy-cis-dodec-5-enoyl-[acyl-carrier protein] → H2O + Trans-3-cis-5-dodecenoyl-[acyl-carrier protein]  (cytosol)
   Genes: NZ_CP075979_1_1257

19. Enoyl-[acyl-carrier-protein] reductase (NADH) (n-C12:1), EC 1.3.1.9
   H+ + Nicotinamide adenine dinucleotide - reduced + Trans-3-cis-5-dodecenoyl-[acyl-carrier protein] → Cis-dodec-5-enoyl-[acyl-carrier protein] (n-C12:1) + Nicotinamide adenine dinucleotide  (cytosol)

20. 3-oxoacyl-[acyl-carrier-protein] synthase (n-C14:1), EC 2.3.1.41
   Cis-dodec-5-enoyl-[acyl-carrier protein] (n-C12:1) + H+ + Malonyl-[acyl-carrier protein] → 3-oxo-cis-myristol-7-eoyl-[acyl-carrier protein] + Acyl carrier protein + CO2  (cytosol)
   Genes: NZ_CP075979_1_1252 or NZ_CP075979_1_1255

21. 3-oxoacyl-[acyl-carrier-protein] reductase (n-C14:1), EC 1.1.1.100
   3-oxo-cis-myristol-7-eoyl-[acyl-carrier protein] + H+ + Nicotinamide adenine dinucleotide phosphate - reduced → (R)-3-hydroxy-cis-myristol-7-eoyl-[acyl-carrier protein] + Nicotinamide adenine dinucleotide phosphate  (cytosol)
   Genes: NZ_CP075979_1_1088 or NZ_CP075979_1_1254 or NZ_CP075979_1_2102 or NZ_CP075979_1_2778 or NZ_CP075979_1_382

22. 3-hydroxyacyl-[acyl-carrier-protein] dehydratase (n-C14:1), EC 4.2.1.61
   (R)-3-hydroxy-cis-myristol-7-eoyl-[acyl-carrier protein] → H2O + Trans-3-cis-7-myristoleoyl-[acyl-carrier protein]  (cytosol)
   Genes: NZ_CP075979_1_1257

23. Enoyl-[acyl-carrier-protein] reductase (NADPH) (n-C14:1), EC 1.3.1.10
   H+ + Nicotinamide adenine dinucleotide phosphate - reduced + Trans-3-cis-7-myristoleoyl-[acyl-carrier protein] → Nicotinamide adenine dinucleotide phosphate + Cis-tetradec-7-enoyl-[acyl-carrier protein] (n-C14:1)  (cytosol)

24. 3-oxoacyl-[acyl-carrier-protein] synthase (n-C16:1), EC 2.3.1.41
   H+ + Malonyl-[acyl-carrier protein] + Cis-tetradec-7-enoyl-[acyl-carrier protein] (n-C14:1) → 3-oxo-cis-palm-9-eoyl-[acyl-carrier protein] + Acyl carrier protein + CO2  (cytosol)
   Genes: NZ_CP075979_1_1252 or NZ_CP075979_1_1255

25. 3-oxoacyl-[acyl-carrier-protein] reductase (n-C16:1), EC 1.1.1.100
   3-oxo-cis-palm-9-eoyl-[acyl-carrier protein] + H+ + Nicotinamide adenine dinucleotide phosphate - reduced → (R)-3-hydroxy-cis-palm-9-eoyl-[acyl-carrier protein] + Nicotinamide adenine dinucleotide phosphate  (cytosol)
   Genes: NZ_CP075979_1_1088 or NZ_CP075979_1_1254 or NZ_CP075979_1_2102 or NZ_CP075979_1_2778 or NZ_CP075979_1_382

26. 3-hydroxyacyl-[acyl-carrier-protein] dehydratase (n-C16:1), EC 4.2.1.61
   (R)-3-hydroxy-cis-palm-9-eoyl-[acyl-carrier protein] → H2O + Trans-3-cis-9-palmitoleoyl-[acyl-carrier protein]  (cytosol)
   Genes: NZ_CP075979_1_1257

27. Enoyl-[acyl-carrier-protein] reductase (NADPH) (n-C16:1), EC 1.3.1.10
   H+ + Nicotinamide adenine dinucleotide phosphate - reduced + Trans-3-cis-9-palmitoleoyl-[acyl-carrier protein] → Cis-hexadec-9-enoyl-[acyl-carrier protein] (n-C16:1) + Nicotinamide adenine dinucleotide phosphate  (cytosol)

28. 3-oxoacyl-[acyl-carrier-protein] synthase (n-C18:1), EC 2.3.1.179
   H+ + Cis-hexadec-9-enoyl-[acyl-carrier protein] (n-C16:1) + Malonyl-[acyl-carrier protein] → 3-oxo-cis-vacc-11-enoyl-[acyl-carrier protein] + Acyl carrier protein + CO2  (cytosol)
   Genes: NZ_CP075979_1_1252 or NZ_CP075979_1_1255

29. 3-oxoacyl-[acyl-carrier-protein] reductase (n-C18:1), EC 1.1.1.100
   3-oxo-cis-vacc-11-enoyl-[acyl-carrier protein] + H+ + Nicotinamide adenine dinucleotide phosphate - reduced → (R)-3-hydroxy-cis-vacc-11-enoyl-[acyl-carrier protein] + Nicotinamide adenine dinucleotide phosphate  (cytosol)
   Genes: NZ_CP075979_1_1088 or NZ_CP075979_1_1254 or NZ_CP075979_1_2102 or NZ_CP075979_1_2778 or NZ_CP075979_1_382

30. 3-hydroxyacyl-[acyl-carrier-protein] dehydratase (n-C18:1), EC 4.2.1.61
   (R)-3-hydroxy-cis-vacc-11-enoyl-[acyl-carrier protein] → H2O + Trans-3-cis-11-vacceoyl-[acyl-carrier protein]  (cytosol)
   Genes: NZ_CP075979_1_1257

31. Enoyl-[acyl-carrier-protein] reductase (NADH) (n-C18:1), EC 1.3.1.9
   H+ + Nicotinamide adenine dinucleotide - reduced + Trans-3-cis-11-vacceoyl-[acyl-carrier protein] → Nicotinamide adenine dinucleotide + Cis-octadec-11-enoyl-[acyl-carrier protein] (n-C18:1)  (cytosol)

32. Acyl-[acyl-carrier-protein] synthetase (n-C14:0), EC 6.2.1.20
   Acyl carrier protein + ATP + Tetradecanoate (n-C14:0) → AMP + Myristoyl-ACP (n-C14:0ACP) + Diphosphate  (cytosol)

33. 3-oxoacyl-[acyl-carrier-protein] synthase (n-C16:0), EC 2.3.1.86
   H+ + Malonyl-[acyl-carrier protein] + Myristoyl-ACP (n-C14:0ACP) → 3-Oxohexadecanoyl-[acyl-carrier protein] + Acyl carrier protein + CO2  (cytosol)
   Genes: NZ_CP075979_1_1252 or NZ_CP075979_1_1255

34. 3-oxoacyl-[acyl-carrier-protein] reductase (n-C16:0), EC 2.3.1.86
   3-Oxohexadecanoyl-[acyl-carrier protein] + H+ + Nicotinamide adenine dinucleotide phosphate - reduced ⇌ R-3-hydroxypalmitoyl-[acyl-carrier protein] + Nicotinamide adenine dinucleotide phosphate  (cytosol)
   Genes: NZ_CP075979_1_1088 or NZ_CP075979_1_1254 or NZ_CP075979_1_2102 or NZ_CP075979_1_2778 or NZ_CP075979_1_382

35. 3-hydroxyacyl-[acyl-carrier-protein] dehydratase (n-C16:0), EC 4.2.1.59
   R-3-hydroxypalmitoyl-[acyl-carrier protein] → H2O + Trans-Hexadec-2-enoyl-[acyl-carrier protein]  (cytosol)
   Genes: NZ_CP075979_1_1257

36. Enoyl-[acyl-carrier-protein] reductase (NADH) (n-C16:0), EC 1.3.1.9
   H+ + Nicotinamide adenine dinucleotide - reduced + Trans-Hexadec-2-enoyl-[acyl-carrier protein] → Nicotinamide adenine dinucleotide + Palmitoyl-ACP (n-C16:0ACP)  (cytosol)

37. 3-oxoacyl-[acyl-carrier-protein] synthase (n-C18:0), EC 2.3.1.41
   H+ + Malonyl-[acyl-carrier protein] + Palmitoyl-ACP (n-C16:0ACP) → 3-Oxooctadecanoyl-[acyl-carrier protein] + Acyl carrier protein + CO2  (cytosol)
   Genes: NZ_CP075979_1_1252 or NZ_CP075979_1_1255

38. 3-oxoacyl-[acyl-carrier-protein] reductase (n-C18:0), EC 1.1.1.100
   3-Oxooctadecanoyl-[acyl-carrier protein] + H+ + Nicotinamide adenine dinucleotide phosphate - reduced ⇌ (R)-3-Hydroxyoctadecanoyl-[acyl-carrier protein] + Nicotinamide adenine dinucleotide phosphate  (cytosol)
   Genes: NZ_CP075979_1_1088 or NZ_CP075979_1_1254 or NZ_CP075979_1_2102 or NZ_CP075979_1_2778 or NZ_CP075979_1_382

39. 3-hydroxyacyl-[acyl-carrier-protein] dehydratase (n-C18:0), EC 4.2.1.61
   (R)-3-Hydroxyoctadecanoyl-[acyl-carrier protein] → H2O + Trans-octadec-2-enoyl-[acyl-carrier protein]  (cytosol)
   Genes: NZ_CP075979_1_1257

40. Enoyl-[acyl-carrier-protein] reductase (NADH) (n-C18:0), EC 1.3.1.9
   H+ + Nicotinamide adenine dinucleotide - reduced + Trans-octadec-2-enoyl-[acyl-carrier protein] → Nicotinamide adenine dinucleotide + Octadecanoyl-ACP (n-C18:0ACP)  (cytosol)

41. Acyl-[acyl-carrier-protein] synthetase  (n-C14:1), EC 6.2.1.20
   Acyl carrier protein + ATP + Tetradecenoate (n-C14:1) → AMP + Diphosphate + Cis-tetradec-7-enoyl-[acyl-carrier protein] (n-C14:1)  (cytosol)

42. Acyl-[acyl-carrier-protein] synthetase  (n-C16:0), EC 6.2.1.20
   Acyl carrier protein + ATP + Hexadecanoate (n-C16:0) → AMP + Palmitoyl-ACP (n-C16:0ACP) + Diphosphate  (cytosol)

43. Acyl-[acyl-carrier-protein] synthetase  (n-C16:1)
   Acyl carrier protein + ATP + Hexadecenoate (n-C16:1) → AMP + Cis-hexadec-9-enoyl-[acyl-carrier protein] (n-C16:1) + Diphosphate  (cytosol)

44. Acyl-[acyl-carrier-protein] synthetase  (n-C18:1)
   Acyl carrier protein + ATP + Octadecenoate (n-C18:1) → AMP + Cis-octadec-11-enoyl-[acyl-carrier protein] (n-C18:1) + Diphosphate  (cytosol)

45. Acyl-[acyl-carrier-protein] synthetase  (n-C18:0), EC 6.2.1.20
   Acyl carrier protein + ATP + Octadecanoate (n-C18:0) → AMP + Octadecanoyl-ACP (n-C18:0ACP) + Diphosphate  (cytosol)

46. Acyl-[acyl-carrier-protein] synthetase  (n-C12:0), EC 6.2.1.
   Acyl carrier protein + ATP + Dodecanoate (n-C12:0) → AMP + Dodecanoyl-ACP (n-C12:0ACP) + Diphosphate  (cytosol)

47. 3-oxoacyl-[acyl-carrier-protein] synthase (n-C14:0), EC 2.3.1.86
   Dodecanoyl-ACP (n-C12:0ACP) + H+ + Malonyl-[acyl-carrier protein] → 3-Oxotetradecanoyl-[acyl-carrier protein] + Acyl carrier protein + CO2  (cytosol)
   Genes: NZ_CP075979_1_1252 or NZ_CP075979_1_1255

48. 3-oxoacyl-[acyl-carrier-protein] reductase (n-C14:0), EC 2.3.1.86
   3-Oxotetradecanoyl-[acyl-carrier protein] + H+ + Nicotinamide adenine dinucleotide phosphate - reduced ⇌ (R)-3-Hydroxytetradecanoyl-[acyl-carrier protein] + Nicotinamide adenine dinucleotide phosphate  (cytosol)
   Genes: NZ_CP075979_1_1088 or NZ_CP075979_1_1254 or NZ_CP075979_1_2102 or NZ_CP075979_1_2778 or NZ_CP075979_1_382

49. 3-hydroxyacyl-[acyl-carrier-protein] dehydratase (n-C14:0), EC 4.2.1.59
   (R)-3-Hydroxytetradecanoyl-[acyl-carrier protein] → H2O + Trans-Tetradec-2-enoyl-[acyl-carrier protein]  (cytosol)
   Genes: NZ_CP075979_1_1257

50. Enoyl-[acyl-carrier-protein] reductase (NADH) (n-C14:0), EC 2.3.1.-
   H+ + Nicotinamide adenine dinucleotide - reduced + Trans-Tetradec-2-enoyl-[acyl-carrier protein] → Myristoyl-ACP (n-C14:0ACP) + Nicotinamide adenine dinucleotide  (cytosol)

51. 3-oxoacyl-[acyl-carrier-protein] synthase (n-C12:0), EC 2.3.1.86
   Decanoyl-ACP (n-C10:0ACP) + H+ + Malonyl-[acyl-carrier protein] → 3-Oxododecanoyl-[acyl-carrier protein] + Acyl carrier protein + CO2  (cytosol)
   Genes: NZ_CP075979_1_1252 or NZ_CP075979_1_1255

52. 3-oxoacyl-[acyl-carrier-protein] reductase (n-C12:0), EC 2.3.1.86
   3-Oxododecanoyl-[acyl-carrier protein] + H+ + Nicotinamide adenine dinucleotide phosphate - reduced ⇌ (R)-3-Hydroxydodecanoyl-[acyl-carrier protein] + Nicotinamide adenine dinucleotide phosphate  (cytosol)
   Genes: NZ_CP075979_1_1088 or NZ_CP075979_1_1254 or NZ_CP075979_1_2102 or NZ_CP075979_1_2778 or NZ_CP075979_1_382

53. 3-hydroxyacyl-[acyl-carrier-protein] dehydratase (n-C12:0), EC 4.2.1.59
   (R)-3-Hydroxydodecanoyl-[acyl-carrier protein] → H2O + Trans-Dodec-2-enoyl-[acyl-carrier protein]  (cytosol)
   Genes: NZ_CP075979_1_1257

54. Enoyl-[acyl-carrier-protein] reductase (NADPH) (n-C12:0), EC 2.3.1.86
   H+ + Nicotinamide adenine dinucleotide phosphate - reduced + Trans-Dodec-2-enoyl-[acyl-carrier protein] → Dodecanoyl-ACP (n-C12:0ACP) + Nicotinamide adenine dinucleotide phosphate  (cytosol)

55. D-alanine-D-alanine ligase (reversible), EC 6.3.2.4
   2 D-Alanine + ATP ⇌ ADP + D-Alanyl-D-alanine + H+ + Phosphate  (cytosol)
   Genes: NZ_CP075979_1_1482

56. UDP-N-acetylmuramoyl-L-alanyl-D-glutamyl-meso-2,6-diaminopimeloyl-D-alanyl-D-alanine synthetase, EC 6.3.2.10
   D-Alanyl-D-alanine + ATP + UDP-N-acetylmuramoyl-L-alanyl-D-gamma-glutamyl-meso-2,6-diaminopimelate → ADP + H+ + Phosphate + UDP-N-acetylmuramoyl-L-alanyl-D-glutamyl-meso-2,6-diaminopimeloyl-D-alanyl-D-alanine  (cytosol)
   Genes: NZ_CP075979_1_2040

57. Phospho-N-acetylmuramoyl-pentapeptide-transferase (meso-2,6-diaminopimelate), EC 2.7.8.13
   Undecaprenyl phosphate + UDP-N-acetylmuramoyl-L-alanyl-D-glutamyl-meso-2,6-diaminopimeloyl-D-alanyl-D-alanine → Undecaprenyl-diphospho-N-acetylmuramoyl-L-alanyl-D-glutamyl-meso-2,6-diaminopimeloyl-D-alanyl-D-alanine + UMP  (cytosol)
   Genes: NZ_CP075979_1_2039

58. UDP-N-acetylglucosamine-N-acetylmuramyl-(pentapeptide)pyrophosphoryl-undecaprenol N-acetylglucosamine transferase, EC 2.4.1.227
   UDP-N-acetyl-D-glucosamine + Undecaprenyl-diphospho-N-acetylmuramoyl-L-alanyl-D-glutamyl-meso-2,6-diaminopimeloyl-D-alanyl-D-alanine → H+ + Undecaprenyl-diphospho-N-acetylmuramoyl-(N-acetylglucosamine)-L-ala-D-glu-meso-2,6-diaminopimeloyl-D-ala-D-ala + UDP  (cytosol)
   Genes: NZ_CP075979_1_2250 or NZ_CP075979_1_724

59. PBP substrate translocator
   Undecaprenyl-diphospho-N-acetylmuramoyl-(N-acetylglucosamine)-L-ala-D-glu-meso-2,6-diaminopimeloyl-D-ala-D-ala [cytosol] ⇌ Undecaprenyl-diphospho-N-acetylmuramoyl-(N-acetylglucosamine)-L-ala-D-glu-meso-2,6-diaminopimeloyl-D-ala-D-ala [extracellular space]
   Genes: NZ_CP075979_1_2036

60. Murein polymerizing transglycosylase 2 (three linked units)
   Two linked disacharide pentapeptide murein units (uncrosslinked, middle of chain) + Undecaprenyl-diphospho-N-acetylmuramoyl-(N-acetylglucosamine)-L-ala-D-glu-meso-2,6-diaminopimeloyl-D-ala-D-ala → H+ + Three linked disacharide pentapeptide murein units (uncrosslinked, middle of chain) + Undecaprenyl diphosphate  (extracellular space)
   Genes: NZ_CP075979_1_2150

61. Murein crosslinking transpeptidase 1A:(A2pm->D-ala) (periplasm)
   Three linked disacharide pentapeptide murein units (uncrosslinked, middle of chain) → 2 D-Alanine + Three disacharide linked murein units (pentapeptide crosslinked tetrapeptide (A2pm->D-ala) tetrapeptide corsslinked tetrapeptide (A2pm->D-ala)) (middle of chain)  (extracellular space)
   Genes: NZ_CP075979_1_2150 or NZ_CP075979_1_2326

62. Murein D,D-carboxypeptidase (murein5px4px4p) (periplasm), EC 3.4.16.4
   H2O + Three disacharide linked murein units (pentapeptide crosslinked tetrapeptide (A2pm->D-ala) tetrapeptide corsslinked tetrapeptide (A2pm->D-ala)) (middle of chain) → D-Alanine + Three disacharide linked murein units (tetrapeptide crosslinked tetrapeptide (A2pm->D-ala) & tetrapeptide corsslinked tetrapeptide (A2pm->D-ala)) (middle of chain)  (extracellular space)
   Genes: NZ_CP075979_1_1981 or NZ_CP075979_1_1986

63. Undecaprenyl-diphosphatase (periplasm)
   H2O + Undecaprenyl diphosphate → H+ + Phosphate + Undecaprenyl phosphate  (extracellular space)
   Genes: NZ_CP075979_1_1340

64. Murein polymerizing transglycosylase
   2 Undecaprenyl-diphospho-N-acetylmuramoyl-(N-acetylglucosamine)-L-ala-D-glu-meso-2,6-diaminopimeloyl-D-ala-D-ala → 2 H+ + Two linked disacharide pentapeptide murein units (uncrosslinked, middle of chain) + 2 Undecaprenyl diphosphate  (extracellular space)
   Genes: NZ_CP075979_1_2150

65. Murein crosslinking transpeptidase 1A:(A2pm->D-ala) (periplasm)
   Two linked disacharide pentapeptide murein units (uncrosslinked, middle of chain) → D-Alanine + Two disacharide linked murein units, pentapeptide crosslinked tetrapeptide (A2pm->D-ala) (middle of chain)  (extracellular space)
   Genes: NZ_CP075979_1_2150 or NZ_CP075979_1_2326

66. Murein D,D-carboxypeptidase (murein5px4p) (periplasm), EC 3.4.16.4
   H2O + Two disacharide linked murein units, pentapeptide crosslinked tetrapeptide (A2pm->D-ala) (middle of chain) → D-Alanine + Two disacharide linked murein units, tetrapeptide corsslinked tetrapeptide (A2pm->D-ala) (middle of chain)  (extracellular space)
   Genes: NZ_CP075979_1_1981 or NZ_CP075979_1_1986

67. Murein crosslinking transpeptidase 1B:(A2pm->A2pm) (periplasm)
   Two linked disacharide pentapeptide murein units (uncrosslinked, middle of chain) → D-Alanyl-D-alanine + Two disacharide linked murein units, pentapeptide corsslinked tripeptide (A2pm->A2pm) (middle of chain)  (extracellular space)
   Genes: NZ_CP075979_1_2150

68. Murein D,D-carboxypeptidase (murein5p5p) (periplasm), EC 3.4.16.4
   H2O + Two linked disacharide pentapeptide murein units (uncrosslinked, middle of chain) → D-Alanine + Two linked disacharide pentapeptide and tetrapeptide murein units (uncrosslinked, middle of chain)  (extracellular space)
   Genes: NZ_CP075979_1_1981 or NZ_CP075979_1_1986

69. Murein D,D-carboxypeptidase (murein5p4p) (periplasm), EC 3.4.16.4
   H2O + Two linked disacharide pentapeptide and tetrapeptide murein units (uncrosslinked, middle of chain) → D-Alanine + Two linked disacharide tetrapeptide murein units (uncrosslinked, middle of chain)  (extracellular space)
   Genes: NZ_CP075979_1_1981 or NZ_CP075979_1_1986

70. Ethanolamine ammonia-lyase, EC 4.3.1.7
   Ethanolamine → Acetaldehyde + Ammonium  (cytosol)
   Genes: NZ_CP075979_1_908 or NZ_CP075979_1_909 or (NZ_CP075979_1_908 and NZ_CP075979_1_909)

71. Fatty-acid-CoA thioesterase (hexanoate)
   H2O + Hexanoyl-CoA (n-C6:0CoA) → Coenzyme A + H+ + Hexanoate (n-C6:0)  (cytosol)

72. Fatty-acid-CoA thioesterase (octanoate)
   H2O + Octanoyl-CoA (n-C8:0CoA) → Coenzyme A + H+ + Octanoate (n-C8:0)  (cytosol)

73. Fatty-acid-CoA ligase (tetradecenoate transport via vectoral Co-A coupling)
   ATP [cytosol] + Coenzyme A [cytosol] + H+ [periplasm] + Tetradecenoate (n-C14:1) [periplasm] → AMP [cytosol] + H+ [cytosol] + Diphosphate [cytosol] + Tetradecenoyl-CoA (n-C14:1CoA) [cytosol]

74. Fatty-acid-CoA ligase (hexadecenoate transport via vectoral Co-A coupling)
   ATP [cytosol] + Coenzyme A [cytosol] + H+ [periplasm] + Hexadecenoate (n-C16:1) [periplasm] → AMP [cytosol] + H+ [cytosol] + Hexadecenoyl-CoA (n-C16:1CoA) [cytosol] + Diphosphate [cytosol]

75. Fatty-acid-CoA thioesterase (hexadecenoate)
   H2O + Hexadecenoyl-CoA (n-C16:1CoA) → Coenzyme A + H+ + Hexadecenoate (n-C16:1)  (cytosol)

76. Glucosamine-1-phosphate N-acetyltransferase, EC 2.3.1.157
   Acetyl-CoA + D-Glucosamine 1-phosphate → N-Acetyl-D-glucosamine 1-phosphate + Coenzyme A + H+  (cytosol)
   Genes: NZ_CP075979_1_2669 or NZ_CP075979_1_633

77. UDP-N-acetylglucosamine diphosphorylase, EC 2.7.7.23
   N-Acetyl-D-glucosamine 1-phosphate + H+ + UTP → Diphosphate + UDP-N-acetyl-D-glucosamine  (cytosol)
   Genes: NZ_CP075979_1_2669 or NZ_CP075979_1_633

78. UDP-N-acetylglucosamine:undecaprenylphosphate N-acetylglucosamine -1-phosphate transferase
   UDP-N-acetyl-D-glucosamine + Undecaprenyl phosphate → UMP + Undecaprenyl diphospho N-acetyl-glucosamine  (cytosol)

79. UDP-N-acetylglucosamine 1-carboxyvinyltransferase, EC 2.5.1.7
   Phosphoenolpyruvate + UDP-N-acetyl-D-glucosamine → Phosphate + UDP-N-acetyl-3-O-(1-carboxyvinyl)-D-glucosamine  (cytosol)
   Genes: NZ_CP075979_1_2370 or NZ_CP075979_1_2786

80. UDP-N-acetylenolpyruvoylglucosamine reductase, EC 1.3.1.98
   H+ + Nicotinamide adenine dinucleotide phosphate - reduced + UDP-N-acetyl-3-O-(1-carboxyvinyl)-D-glucosamine → Nicotinamide adenine dinucleotide phosphate + UDP-N-acetylmuramate  (cytosol)
   Genes: NZ_CP075979_1_372

81. UDP-N-acetylmuramoyl-L-alanine synthetase, EC 6.3.2.8
   L-Alanine + ATP + UDP-N-acetylmuramate → ADP + H+ + Phosphate + UDP-N-acetylmuramoyl-L-alanine  (cytosol)
   Genes: NZ_CP075979_1_2672

82. UDP-N-acetylmuramoyl-L-alanyl-D-glutamate synthetase, EC 6.3.2.9
   ATP + D-Glutamate + UDP-N-acetylmuramoyl-L-alanine → ADP + H+ + Phosphate + UDP-N-acetylmuramoyl-L-alanyl-D-glutamate  (cytosol)
   Genes: NZ_CP075979_1_2638

83. UDP-N-acetylmuramoyl-L-alanyl-D-glutamyl-meso-2,6-diaminopimelate synthetase, EC 6.3.2.13
   Meso-2,6-Diaminoheptanedioate + ATP + UDP-N-acetylmuramoyl-L-alanyl-D-glutamate → ADP + H+ + Phosphate + UDP-N-acetylmuramoyl-L-alanyl-D-gamma-glutamyl-meso-2,6-diaminopimelate  (cytosol)
   Genes: NZ_CP075979_1_1342 or NZ_CP075979_1_2041

84. Glucose-1-phosphate thymidylyltransferase, EC 2.7.7.24
   DTTP + D-Glucose 1-phosphate + H+ → DTDPglucose + Diphosphate  (cytosol)
   Genes: NZ_CP075979_1_511

85. DTDPglucose 4,6-dehydratase, EC 4.2.1.46
   DTDPglucose → DTDP-4-dehydro-6-deoxy-D-glucose + H2O  (cytosol)
   Genes: NZ_CP075979_1_512

86. DTDP-4-dehydrorhamnose 3,5-epimerase, EC 5.1.3.13
   DTDP-4-dehydro-6-deoxy-D-glucose → DTDP-4-dehydro-6-deoxy-L-mannose  (cytosol)
   Genes: NZ_CP075979_1_620

87. DTDP-4-dehydrorhamnose reductase, EC 1.1.1.133
   DTDP-4-dehydro-6-deoxy-L-mannose + H+ + Nicotinamide adenine dinucleotide phosphate - reduced → DTDP-L-rhamnose + Nicotinamide adenine dinucleotide phosphate  (cytosol)
   Genes: NZ_CP075979_1_621

88. UTP-glucose-1-phosphate uridylyltransferase (irreversible), EC 2.7.7.9
   D-Glucose 1-phosphate + H+ + UTP → Diphosphate + UDPglucose  (cytosol)
   Genes: NZ_CP075979_1_513 or NZ_CP075979_1_633

89. UDPglucose 6-dehydrogenase, EC 1.1.1.22
   H2O + 2 Nicotinamide adenine dinucleotide + UDPglucose → 3 H+ + 2 Nicotinamide adenine dinucleotide - reduced + UDP-D-glucuronate  (cytosol)

90. Glutamine-fructose-6-phosphate transaminase, EC 2.6.1.16
   D-Fructose 6-phosphate + L-Glutamine → D-Glucosamine 6-phosphate + L-Glutamate  (cytosol)
   Genes: NZ_CP075979_1_2509

91. Phosphoglucosamine mutase, EC 5.4.2.10
   D-Glucosamine 1-phosphate ⇌ D-Glucosamine 6-phosphate  (cytosol)
   Genes: NZ_CP075979_1_2511

92. Glutamate racemase, EC 5.1.1.3
   D-Glutamate ⇌ L-Glutamate  (cytosol)
   Genes: NZ_CP075979_1_2748

93. Murein D,D-carboxypeptidase (murein5p3p) (periplasm), EC 3.4.16.4
   H2O + Two linked disacharide pentapeptide and tripeptide murein units (uncrosslinked, middle of chain) → D-Alanine + Two linked disacharide tetrapeptide and tripeptide murein units (uncrosslinked, middle of chain)  (extracellular space)
   Genes: NZ_CP075979_1_1981 or NZ_CP075979_1_1986

94. Undecaprenyl-diphosphatase
   H2O + Undecaprenyl diphosphate → H+ + Phosphate + Undecaprenyl phosphate  (cytosol)
   Genes: NZ_CP075979_1_1340 or NZ_CP075979_1_818

95. Undecaprenyl-diphosphatase (periplasm)
   H2O + Undecaprenyl diphosphate → H+ + Phosphate + Undecaprenyl phosphate  (periplasm)
   Genes: NZ_CP075979_1_818

96. UDPgalactopyranose mutase, EC 5.4.99.9
   UDPgalactose → UDP-D-galacto-1,4-furanose  (cytosol)

97. GDP-mannose phyrophosphatase, EC 3.6.1.21
   GDP-D-mannose + H2O → GMP + 2 H+ + D-Mannose 1-phosphate  (cytosol)

98. Mannose-1-phosphate guanylyltransferase (GDP), EC 2.7.7.22
   GDP + H+ + D-Mannose 1-phosphate → GDP-D-mannose + Phosphate  (cytosol)
   Genes: NZ_CP075979_1_2490